One subsystem of EMBL GEMs Methylobacterium radiotolerans JCM 2831, a genome-scale metabolic model of Methylobacterium radiotolerans JCM 2831: 11 reactions and 16 genes.
The model file names no subsystems; reactions are grouped by the subsystem or pathway that their identifiers have in BiGG, VMH, KEGG or MetaCyc, so a group may be only a fragment of its pathway.

1. D-serine dehydrogenase
   Nicotinamide adenine dinucleotide phosphate + D-Serine <-> 2-Aminomalonate semialdehyde + H+ + Nicotinamide adenine dinucleotide phosphate - reduced  (cytosol)
   Genes: MRAD2831_RS42405 [WP_012319084_1] or MRAD2831_RS59165 [WP_012322390_1]

2. L-serine dehydrogenase, EC 1.1.1.276
   Nicotinamide adenine dinucleotide phosphate + L-Serine <-> 2-Aminomalonate semialdehyde + H+ + Nicotinamide adenine dinucleotide phosphate - reduced  (cytosol)
   Genes: MRAD2831_RS42405 [WP_012319084_1] or MRAD2831_RS59165 [WP_012322390_1]

3. Glycerate kinase, EC 2.7.1.31
   ATP + (R)-Glycerate -> D-Glycerate 2-phosphate + ADP + H+  (cytosol)
   Genes: MRAD2831_RS32645 [WP_012317152_1]

4. Phosphoglycerate dehydrogenase, EC 1.1.1.95
   3-Phospho-D-glycerate + Nicotinamide adenine dinucleotide -> 3-Phosphohydroxypyruvate + H+ + Nicotinamide adenine dinucleotide - reduced  (cytosol)
   Genes: MRAD2831_RS39250 [WP_012318458_1] or serA [WP_012319417_1] or MRAD2831_RS48870 [WP_012320346_1] or MRAD2831_RS53795 [WP_012321325_1] or MRAD2831_RS61485 [WP_012329710_1]

5. Phosphoserine transaminase, EC 2.6.1.52
   3-Phosphohydroxypyruvate + L-Glutamate -> 2-Oxoglutarate + O-Phospho-L-serine  (cytosol)
   Genes: MRAD2831_RS49970 [WP_012320562_1]

6. Phosphoserine phosphatase (L-serine), EC 3.1.3.3
   H2O + O-Phospho-L-serine -> Phosphate + L-Serine  (cytosol)
   Genes: serB [WP_012321450_1]

7. Glycine hydroxymethyltransferase, reversible, EC 2.1.2.1
   L-Serine + 5,6,7,8-Tetrahydrofolate <-> Glycine + H2O + 5,10-Methylenetetrahydrofolate  (cytosol)
   Genes: glyA [WP_012320887_1]

8. Glycine C-acetyltransferase, EC 2.3.1.37
   Acetyl-CoA + Glycine <-> L-2-Amino-3-oxobutanoate + Coenzyme A  (cytosol)
   Genes: MRAD2831_RS36730 [WP_012317954_1]

9. L-serine deaminase, EC 4.3.1.19
   L-Serine -> Ammonium + Pyruvate  (cytosol)
   Genes: WP_012317634.1 or MRAD2831_RS44320 [WP_012319451_1]

10. D-serine deaminase, EC 4.3.1.18
   D-Serine -> Ammonium + Pyruvate  (cytosol)
   Genes: MRAD2831_RS33165 [WP_012317256_1] or MRAD2831_RS44320 [WP_012319451_1]

11. L-threonine dehydrogenase, EC 1.1.1.103
   Nicotinamide adenine dinucleotide + L-Threonine -> L-2-Amino-3-oxobutanoate + H+ + Nicotinamide adenine dinucleotide - reduced  (cytosol)
   Genes: MRAD2831_RS33675 [WP_012317359_1]

Genes: MRAD2831_RS42405, MRAD2831_RS59165, glyA, MRAD2831_RS36730, MRAD2831_RS32645, MRAD2831_RS39250, serA, MRAD2831_RS48870, MRAD2831_RS53795, MRAD2831_RS61485, MRAD2831_RS49970, serB, MRAD2831_RS33165, MRAD2831_RS44320, WP_012317634.1, MRAD2831_RS33675

Subsystem: Glycine and Serine Metabolism